One subsystem of Mada85 (Talon-Jost/SynCom), a genome-scale metabolic model of an organism or community that the file does not name: 64 reactions and 17 genes.

1. L-Leucine:2-oxoglutarate aminotransferase, EC 2.6.1.42
   2-Oxoglutarate + L-Leucine ⇌ L-Glutamate + 4MOP  (cytosol)
   Genes: gnl_DSMZ_unitig_0_quiver_consensus_943198_944280
   KEGG R01090; MetaNetX MNXR96229

2. L-Valine:2-oxoglutarate aminotransferase, EC 2.6.1.42
   2-Oxoglutarate + L-Valine ⇌ L-Glutamate + 3-Methyl-2-oxobutanoate  (cytosol)
   Genes: gnl_DSMZ_unitig_0_quiver_consensus_943198_944280
   KEGG R01214; MetaNetX MNXR96230

3. L-Isoleucine:2-oxoglutarate aminotransferase, EC 2.6.1.42
   2-Oxoglutarate + L-Isoleucine ⇌ L-Glutamate + 3MOP  (cytosol)
   Genes: gnl_DSMZ_unitig_0_quiver_consensus_943198_944280
   KEGG R02199; MetaNetX MNXR96228

4. (S)-3-methyl-2-oxopentanoate:NAD+ 2-oxidoreductase (CoA-methylbutanoylating), EC 1.2.1.25
   NAD + CoA + 3MOP → CO2 + NADH + 2-Methylbutyryl-CoA  (cytosol)
   Genes: gnl_DSMZ_unitig_0_quiver_consensus_1345221_1343824 and gnl_DSMZ_unitig_0_quiver_consensus_2909720_2908755
   MetaNetX MNXR102174

5. 3-methyl-2-oxobutanoate:NAD+ oxidoreductase (CoA-mehtylpropanoylating), EC 1.2.1.25
   NAD + CoA + 3-Methyl-2-oxobutanoate → CO2 + NADH + Isobutyryl-CoA  (cytosol)
   Genes: gnl_DSMZ_unitig_0_quiver_consensus_1345221_1343824 and gnl_DSMZ_unitig_0_quiver_consensus_2909720_2908755
   KEGG R01210; MetaNetX MNXR102173

6. 4-methyl-2-oxopentanoate:NAD+ oxidoreductase (CoA-mehtylpropanoylating), EC 1.2.1.25
   NAD + CoA + 4MOP → CO2 + NADH + Isovaleryl-CoA  (cytosol)
   Genes: gnl_DSMZ_unitig_0_quiver_consensus_1345221_1343824 and gnl_DSMZ_unitig_0_quiver_consensus_2909720_2908755
   KEGG R01651; MetaNetX MNXR102172

7. Dodecanoyl-[acyl-carrier protein]:malonyl-CoA C-acyltransferase(decarboxylating, oxoacyl- and enoyl-reducing), EC 2.3.1.86
   H+ + NADH + (2E)-Dodecenoyl-[acp] → NAD + Dodecanoyl-ACP  (cytosol)
   Genes: gnl_DSMZ_unitig_0_quiver_consensus_1211454_1209952 or gnl_DSMZ_unitig_0_quiver_consensus_1603439_1601883 or gnl_DSMZ_unitig_0_quiver_consensus_1694749_1694015 or gnl_DSMZ_unitig_0_quiver_consensus_230616_232151 or gnl_DSMZ_unitig_0_quiver_consensus_2468407_2469864 or gnl_DSMZ_unitig_0_quiver_consensus_3286444_3284924 or gnl_DSMZ_unitig_0_quiver_consensus_3290006_3288423 or gnl_DSMZ_unitig_0_quiver_consensus_516676_518130 or gnl_DSMZ_unitig_0_quiver_consensus_912853_911351
   KEGG R04724; MetaNetX MNXR109080

8. dodecanoyl-[acyl-carrier-protein]:malonyl-[acyl-carrier-protein] C-acyltransferase (decarboxylating), EC 2.3.1.86
   H+ + Dodecanoyl-ACP + Malonyl-acyl-carrierprotein- → CO2 + 3-oxotetradecanoyl-acp + ACP  (cytosol)
   Genes: gnl_DSMZ_unitig_0_quiver_consensus_1211454_1209952 or gnl_DSMZ_unitig_0_quiver_consensus_1603439_1601883 or gnl_DSMZ_unitig_0_quiver_consensus_1950703_1951665 or gnl_DSMZ_unitig_0_quiver_consensus_1952090_1953304 or gnl_DSMZ_unitig_0_quiver_consensus_230616_232151 or gnl_DSMZ_unitig_0_quiver_consensus_2468407_2469864 or gnl_DSMZ_unitig_0_quiver_consensus_3286444_3284924 or gnl_DSMZ_unitig_0_quiver_consensus_3290006_3288423 or gnl_DSMZ_unitig_0_quiver_consensus_516676_518130 or gnl_DSMZ_unitig_0_quiver_consensus_912853_911351
   KEGG R04726; MetaNetX MNXR109082

9. (3R)-3-Hydroxytetradecanoyl-[acyl-carrier-protein]:NADP+ oxidoreductase, EC 2.3.1.86
   NADP + HMA ⇌ H+ + NADPH + 3-oxotetradecanoyl-acp  (cytosol)
   Genes: gnl_DSMZ_unitig_0_quiver_consensus_1211454_1209952 or gnl_DSMZ_unitig_0_quiver_consensus_1603439_1601883 or gnl_DSMZ_unitig_0_quiver_consensus_230616_232151 or gnl_DSMZ_unitig_0_quiver_consensus_2468407_2469864 or gnl_DSMZ_unitig_0_quiver_consensus_3286444_3284924 or gnl_DSMZ_unitig_0_quiver_consensus_3290006_3288423 or gnl_DSMZ_unitig_0_quiver_consensus_511825_511067 or gnl_DSMZ_unitig_0_quiver_consensus_516676_518130 or gnl_DSMZ_unitig_0_quiver_consensus_912853_911351
   KEGG R04566; MetaNetX MNXR94944

10. Dodecanoyl-[acyl-carrier-protein] hydrolase, EC 3.1.2.21
   H2O + Dodecanoyl-ACP → H+ + ACP + ddca  (cytosol)
   Genes: gnl_DSMZ_unitig_0_quiver_consensus_2976207_2978387 or gnl_DSMZ_unitig_0_quiver_consensus_3016166_3018358
   KEGG R04014; MetaNetX MNXR108591

11. (3R)-3-Hydroxybutanoyl-[acyl-carrier-protein] hydro-lyase, EC 4.2.1.59, 4.2.1.58, 4.2.1.60, 4.2.1.61
   (R)-3-Hydroxybutanoyl-[acyl-carrier protein] → H2O + But-2-enoyl-[acyl-carrier protein]  (cytosol)
   KEGG R04428; MetaNetX MNXR94886

12. Butyryl-[acyl-carrier protein]:malonyl-CoA C-acyltransferase(decarboxylating, oxoacyl- and enoyl-reducing), EC 2.3.1.86
   H+ + NADH + But-2-enoyl-[acyl-carrier protein] → NAD + Butyryl-ACP  (cytosol)
   Genes: gnl_DSMZ_unitig_0_quiver_consensus_1211454_1209952 or gnl_DSMZ_unitig_0_quiver_consensus_1603439_1601883 or gnl_DSMZ_unitig_0_quiver_consensus_1694749_1694015 or gnl_DSMZ_unitig_0_quiver_consensus_230616_232151 or gnl_DSMZ_unitig_0_quiver_consensus_2468407_2469864 or gnl_DSMZ_unitig_0_quiver_consensus_3286444_3284924 or gnl_DSMZ_unitig_0_quiver_consensus_3290006_3288423 or gnl_DSMZ_unitig_0_quiver_consensus_516676_518130 or gnl_DSMZ_unitig_0_quiver_consensus_912853_911351
   KEGG R04429; MetaNetX MNXR108883

13. butyryl-[acyl-carrier protein]:malonyl-[acyl-carrier-protein] C-acyltransferase (decarboxylating), EC 2.3.1.86
   H+ + Butyryl-ACP + Malonyl-acyl-carrierprotein- → CO2 + 3-Oxohexanoyl-[acp] + ACP  (cytosol)
   Genes: gnl_DSMZ_unitig_0_quiver_consensus_1211454_1209952 or gnl_DSMZ_unitig_0_quiver_consensus_1603439_1601883 or gnl_DSMZ_unitig_0_quiver_consensus_1950703_1951665 or gnl_DSMZ_unitig_0_quiver_consensus_1952090_1953304 or gnl_DSMZ_unitig_0_quiver_consensus_230616_232151 or gnl_DSMZ_unitig_0_quiver_consensus_2468407_2469864 or gnl_DSMZ_unitig_0_quiver_consensus_3286444_3284924 or gnl_DSMZ_unitig_0_quiver_consensus_3290006_3288423 or gnl_DSMZ_unitig_0_quiver_consensus_516676_518130 or gnl_DSMZ_unitig_0_quiver_consensus_912853_911351
   KEGG R04952; MetaNetX MNXR109245

14. (3R)-3-Hydroxyhexanoyl-[acyl-carrier-protein]:NADP+ oxidoreductase, EC 2.3.1.86
   NADP + D-3-Hydroxyhexanoyl-[acp] ⇌ H+ + NADPH + 3-Oxohexanoyl-[acp]  (cytosol)
   Genes: gnl_DSMZ_unitig_0_quiver_consensus_1211454_1209952 or gnl_DSMZ_unitig_0_quiver_consensus_1603439_1601883 or gnl_DSMZ_unitig_0_quiver_consensus_230616_232151 or gnl_DSMZ_unitig_0_quiver_consensus_2468407_2469864 or gnl_DSMZ_unitig_0_quiver_consensus_3286444_3284924 or gnl_DSMZ_unitig_0_quiver_consensus_3290006_3288423 or gnl_DSMZ_unitig_0_quiver_consensus_511825_511067 or gnl_DSMZ_unitig_0_quiver_consensus_516676_518130 or gnl_DSMZ_unitig_0_quiver_consensus_912853_911351
   KEGG R04953; MetaNetX MNXR94952

15. 3-hydroxyacyl-[acyl-carrier-protein] dehydratase (n-C4:0), EC 4.2.1.59, 4.2.1.58, 4.2.1.60, 4.2.1.61
   (R)-3-Hydroxyacyl-[acyl-carrier protein] ⇌ H2O + But-2-enoyl-[acyl-carrier protein]  (cytosol)

16. (3R)-3-Hydroxybutanoyl-[acyl-carrier-protein] hydro-lyase, EC 2.3.1.86
   D-3-Hydroxyhexanoyl-[acp] ⇌ H2O + (2E)-Hexenoyl-[acp]  (cytosol)
   Genes: gnl_DSMZ_unitig_0_quiver_consensus_1211454_1209952 or gnl_DSMZ_unitig_0_quiver_consensus_1603439_1601883 or gnl_DSMZ_unitig_0_quiver_consensus_230616_232151 or gnl_DSMZ_unitig_0_quiver_consensus_2468407_2469864 or gnl_DSMZ_unitig_0_quiver_consensus_3286444_3284924 or gnl_DSMZ_unitig_0_quiver_consensus_3290006_3288423 or gnl_DSMZ_unitig_0_quiver_consensus_516676_518130 or gnl_DSMZ_unitig_0_quiver_consensus_912853_911351
   KEGG R04954; MetaNetX MNXR94887

17. Hexanoyl-[acyl-carrier protein]:malonyl-CoA C-acyltransferase(decarboxylating, oxoacyl- and enoyl-reducing), EC 2.3.1.86
   H+ + NADH + (2E)-Hexenoyl-[acp] → NAD + Hexanoyl-ACP  (cytosol)
   Genes: gnl_DSMZ_unitig_0_quiver_consensus_1211454_1209952 or gnl_DSMZ_unitig_0_quiver_consensus_1603439_1601883 or gnl_DSMZ_unitig_0_quiver_consensus_1694749_1694015 or gnl_DSMZ_unitig_0_quiver_consensus_230616_232151 or gnl_DSMZ_unitig_0_quiver_consensus_2468407_2469864 or gnl_DSMZ_unitig_0_quiver_consensus_3286444_3284924 or gnl_DSMZ_unitig_0_quiver_consensus_3290006_3288423 or gnl_DSMZ_unitig_0_quiver_consensus_516676_518130 or gnl_DSMZ_unitig_0_quiver_consensus_912853_911351
   KEGG R04955; MetaNetX MNXR109246

18. hexanoyl-[acyl-carrier protein]:malonyl-[acyl-carrier-protein] C-acyltransferase (decarboxylating), EC 2.3.1.86
   H+ + Hexanoyl-ACP + Malonyl-acyl-carrierprotein- → CO2 + 3-oxooctanoyl-acp + ACP  (cytosol)
   Genes: gnl_DSMZ_unitig_0_quiver_consensus_1211454_1209952 or gnl_DSMZ_unitig_0_quiver_consensus_1603439_1601883 or gnl_DSMZ_unitig_0_quiver_consensus_1950703_1951665 or gnl_DSMZ_unitig_0_quiver_consensus_1952090_1953304 or gnl_DSMZ_unitig_0_quiver_consensus_230616_232151 or gnl_DSMZ_unitig_0_quiver_consensus_2468407_2469864 or gnl_DSMZ_unitig_0_quiver_consensus_3286444_3284924 or gnl_DSMZ_unitig_0_quiver_consensus_3290006_3288423 or gnl_DSMZ_unitig_0_quiver_consensus_516676_518130 or gnl_DSMZ_unitig_0_quiver_consensus_912853_911351
   KEGG R04957; MetaNetX MNXR109248

19. (3R)-3-Hydroxyoctanoyl-[acyl-carrier-protein]:NADP+ oxidoreductase, EC 2.3.1.86
   NADP + (R)-3-Hydroxyoctanoyl-[acyl-carrier protein] ⇌ H+ + NADPH + 3-oxooctanoyl-acp  (cytosol)
   Genes: gnl_DSMZ_unitig_0_quiver_consensus_1211454_1209952 or gnl_DSMZ_unitig_0_quiver_consensus_1603439_1601883 or gnl_DSMZ_unitig_0_quiver_consensus_230616_232151 or gnl_DSMZ_unitig_0_quiver_consensus_2468407_2469864 or gnl_DSMZ_unitig_0_quiver_consensus_3286444_3284924 or gnl_DSMZ_unitig_0_quiver_consensus_3290006_3288423 or gnl_DSMZ_unitig_0_quiver_consensus_511825_511067 or gnl_DSMZ_unitig_0_quiver_consensus_516676_518130 or gnl_DSMZ_unitig_0_quiver_consensus_912853_911351
   KEGG R04536; MetaNetX MNXR94953

20. Hexanoyl-[acyl-carrier protein]:oxoacyl- and enoyl-reducing and thioester-hydrolysing), EC 2.3.1.86, 2.3.1.85
   H+ + NADPH + (2E)-Hexenoyl-[acp] → NADP + Hexanoyl-ACP  (cytosol)
   Genes: gnl_DSMZ_unitig_0_quiver_consensus_1211454_1209952 or gnl_DSMZ_unitig_0_quiver_consensus_1603439_1601883 or gnl_DSMZ_unitig_0_quiver_consensus_230616_232151 or gnl_DSMZ_unitig_0_quiver_consensus_2468407_2469864 or gnl_DSMZ_unitig_0_quiver_consensus_3286444_3284924 or gnl_DSMZ_unitig_0_quiver_consensus_3290006_3288423 or gnl_DSMZ_unitig_0_quiver_consensus_516676_518130 or gnl_DSMZ_unitig_0_quiver_consensus_912853_911351
   KEGG R04956; MetaNetX MNXR109247

21. (3R)-3-Hydroxypalmitoyl-[acyl-carrier-protein] hydro-lyase, EC 2.3.1.86
   R-3-hydroxypalmitoyl-acyl-carrierprotein- ⇌ H2O + (2E)-Hexadecenoyl-[acp]  (cytosol)
   Genes: gnl_DSMZ_unitig_0_quiver_consensus_1211454_1209952 or gnl_DSMZ_unitig_0_quiver_consensus_1603439_1601883 or gnl_DSMZ_unitig_0_quiver_consensus_230616_232151 or gnl_DSMZ_unitig_0_quiver_consensus_2468407_2469864 or gnl_DSMZ_unitig_0_quiver_consensus_3286444_3284924 or gnl_DSMZ_unitig_0_quiver_consensus_3290006_3288423 or gnl_DSMZ_unitig_0_quiver_consensus_516676_518130 or gnl_DSMZ_unitig_0_quiver_consensus_912853_911351
   KEGG R04544; MetaNetX MNXR94881

22. Hexadecanoyl-[acyl-carrier protein]:malonyl-CoA C-acyltransferase(decarboxylating, oxoacyl- and enoyl-reducing), EC 2.3.1.86
   H+ + NADH + (2E)-Hexadecenoyl-[acp] → NAD + hexadecanoyl-acp  (cytosol)
   Genes: gnl_DSMZ_unitig_0_quiver_consensus_1211454_1209952 or gnl_DSMZ_unitig_0_quiver_consensus_1603439_1601883 or gnl_DSMZ_unitig_0_quiver_consensus_1694749_1694015 or gnl_DSMZ_unitig_0_quiver_consensus_230616_232151 or gnl_DSMZ_unitig_0_quiver_consensus_2468407_2469864 or gnl_DSMZ_unitig_0_quiver_consensus_3286444_3284924 or gnl_DSMZ_unitig_0_quiver_consensus_3290006_3288423 or gnl_DSMZ_unitig_0_quiver_consensus_516676_518130 or gnl_DSMZ_unitig_0_quiver_consensus_912853_911351
   KEGG R04969; MetaNetX MNXR109258

23. Hexadecanoyl-[acyl-carrier protein:malonyl-CoA C-acyltransferase(decarboxylating, oxoacyl- and enoyl-reducing and thioester-hydrolysing), EC 2.3.1.86, 2.3.1.85
   H+ + NADPH + (2E)-Hexadecenoyl-[acp] → NADP + hexadecanoyl-acp  (cytosol)
   Genes: gnl_DSMZ_unitig_0_quiver_consensus_1211454_1209952 or gnl_DSMZ_unitig_0_quiver_consensus_1603439_1601883 or gnl_DSMZ_unitig_0_quiver_consensus_230616_232151 or gnl_DSMZ_unitig_0_quiver_consensus_2468407_2469864 or gnl_DSMZ_unitig_0_quiver_consensus_3286444_3284924 or gnl_DSMZ_unitig_0_quiver_consensus_3290006_3288423 or gnl_DSMZ_unitig_0_quiver_consensus_516676_518130 or gnl_DSMZ_unitig_0_quiver_consensus_912853_911351
   KEGG R04970; MetaNetX MNXR109259

24. trans hexadecenoyl-[acp] reductase, EC 1.3.1.9
   H+ + NADH + (2E)-Hexadecenoyl-[acp] → NAD + Palmitoyl-ACP  (cytosol)
   Genes: gnl_DSMZ_unitig_0_quiver_consensus_1694749_1694015

25. (3R)-3-Hydroxybutanoyl-[acyl-carrier-protein] hydro-lyase, EC 2.3.1.86
   (R)-3-Hydroxyoctanoyl-[acyl-carrier protein] → H2O + (2E)-Octenoyl-[acp]  (cytosol)
   Genes: gnl_DSMZ_unitig_0_quiver_consensus_1211454_1209952 or gnl_DSMZ_unitig_0_quiver_consensus_1603439_1601883 or gnl_DSMZ_unitig_0_quiver_consensus_230616_232151 or gnl_DSMZ_unitig_0_quiver_consensus_2468407_2469864 or gnl_DSMZ_unitig_0_quiver_consensus_3286444_3284924 or gnl_DSMZ_unitig_0_quiver_consensus_3290006_3288423 or gnl_DSMZ_unitig_0_quiver_consensus_516676_518130 or gnl_DSMZ_unitig_0_quiver_consensus_912853_911351
   KEGG R04537; MetaNetX MNXR94888

26. Octanoyl-[acyl-carrier protein]:malonyl-CoA C-acyltransferase(decarboxylating, oxoacyl- and enoyl-reducing), EC 2.3.1.86
   H+ + NADH + (2E)-Octenoyl-[acp] → NAD + Octanoyl-ACP  (cytosol)
   Genes: gnl_DSMZ_unitig_0_quiver_consensus_1211454_1209952 or gnl_DSMZ_unitig_0_quiver_consensus_1603439_1601883 or gnl_DSMZ_unitig_0_quiver_consensus_1694749_1694015 or gnl_DSMZ_unitig_0_quiver_consensus_230616_232151 or gnl_DSMZ_unitig_0_quiver_consensus_2468407_2469864 or gnl_DSMZ_unitig_0_quiver_consensus_3286444_3284924 or gnl_DSMZ_unitig_0_quiver_consensus_3290006_3288423 or gnl_DSMZ_unitig_0_quiver_consensus_516676_518130 or gnl_DSMZ_unitig_0_quiver_consensus_912853_911351
   KEGG R04958; MetaNetX MNXR109249

27. Octanoyl-[acyl-carrier protein]:malonyl-[acyl-carrier-protein] C-acyltransferase (decarboxylating), EC 2.3.1.86
   H+ + Octanoyl-ACP + Malonyl-acyl-carrierprotein- → CO2 + 3-oxodecanoyl-acp + ACP  (cytosol)
   Genes: gnl_DSMZ_unitig_0_quiver_consensus_1211454_1209952 or gnl_DSMZ_unitig_0_quiver_consensus_1603439_1601883 or gnl_DSMZ_unitig_0_quiver_consensus_1950703_1951665 or gnl_DSMZ_unitig_0_quiver_consensus_1952090_1953304 or gnl_DSMZ_unitig_0_quiver_consensus_230616_232151 or gnl_DSMZ_unitig_0_quiver_consensus_2468407_2469864 or gnl_DSMZ_unitig_0_quiver_consensus_3286444_3284924 or gnl_DSMZ_unitig_0_quiver_consensus_3290006_3288423 or gnl_DSMZ_unitig_0_quiver_consensus_516676_518130 or gnl_DSMZ_unitig_0_quiver_consensus_912853_911351
   KEGG R04960; MetaNetX MNXR109251

28. (3R)-3-Hydroxydecanoyl-[acyl-carrier-protein]:NADP+ oxidoreductase, EC 2.3.1.86
   H+ + NADPH + 3-oxodecanoyl-acp → NADP + (R)-3-Hydroxydecanoyl-[acyl-carrier protein]  (cytosol)
   Genes: gnl_DSMZ_unitig_0_quiver_consensus_1211454_1209952 or gnl_DSMZ_unitig_0_quiver_consensus_1603439_1601883 or gnl_DSMZ_unitig_0_quiver_consensus_230616_232151 or gnl_DSMZ_unitig_0_quiver_consensus_2468407_2469864 or gnl_DSMZ_unitig_0_quiver_consensus_3286444_3284924 or gnl_DSMZ_unitig_0_quiver_consensus_3290006_3288423 or gnl_DSMZ_unitig_0_quiver_consensus_511825_511067 or gnl_DSMZ_unitig_0_quiver_consensus_516676_518130 or gnl_DSMZ_unitig_0_quiver_consensus_912853_911351
   KEGG R04534; MetaNetX MNXR94941

29. (3R)-3-Hydroxybutanoyl-[acyl-carrier-protein] hydro-lyase, EC 2.3.1.86
   (R)-3-Hydroxydecanoyl-[acyl-carrier protein] ⇌ H2O + (2E)-Decenoyl-[acp]  (cytosol)
   Genes: gnl_DSMZ_unitig_0_quiver_consensus_1211454_1209952 or gnl_DSMZ_unitig_0_quiver_consensus_1603439_1601883 or gnl_DSMZ_unitig_0_quiver_consensus_230616_232151 or gnl_DSMZ_unitig_0_quiver_consensus_2468407_2469864 or gnl_DSMZ_unitig_0_quiver_consensus_3286444_3284924 or gnl_DSMZ_unitig_0_quiver_consensus_3290006_3288423 or gnl_DSMZ_unitig_0_quiver_consensus_516676_518130 or gnl_DSMZ_unitig_0_quiver_consensus_912853_911351
   KEGG R04535; MetaNetX MNXR94876

30. Decanoyl-[acyl-carrier protein]:malonyl-CoA C-acyltransferase(decarboxylating, oxoacyl- and enoyl-reducing), EC 2.3.1.86
   H+ + NADH + (2E)-Decenoyl-[acp] → NAD + Decanoyl-ACP  (cytosol)
   Genes: gnl_DSMZ_unitig_0_quiver_consensus_1211454_1209952 or gnl_DSMZ_unitig_0_quiver_consensus_1603439_1601883 or gnl_DSMZ_unitig_0_quiver_consensus_1694749_1694015 or gnl_DSMZ_unitig_0_quiver_consensus_230616_232151 or gnl_DSMZ_unitig_0_quiver_consensus_2468407_2469864 or gnl_DSMZ_unitig_0_quiver_consensus_3286444_3284924 or gnl_DSMZ_unitig_0_quiver_consensus_3290006_3288423 or gnl_DSMZ_unitig_0_quiver_consensus_516676_518130 or gnl_DSMZ_unitig_0_quiver_consensus_912853_911351
   KEGG R04961; MetaNetX MNXR109252

31. Decanoyl-[acyl-carrier protein]:malonyl-[acyl-carrier-protein] C-acyltransferase (decarboxylating), EC 2.3.1.86
   H+ + Decanoyl-ACP + Malonyl-acyl-carrierprotein- → CO2 + 3-oxododecanoyl-acp + ACP  (cytosol)
   Genes: gnl_DSMZ_unitig_0_quiver_consensus_1211454_1209952 or gnl_DSMZ_unitig_0_quiver_consensus_1603439_1601883 or gnl_DSMZ_unitig_0_quiver_consensus_1950703_1951665 or gnl_DSMZ_unitig_0_quiver_consensus_1952090_1953304 or gnl_DSMZ_unitig_0_quiver_consensus_230616_232151 or gnl_DSMZ_unitig_0_quiver_consensus_2468407_2469864 or gnl_DSMZ_unitig_0_quiver_consensus_3286444_3284924 or gnl_DSMZ_unitig_0_quiver_consensus_3290006_3288423 or gnl_DSMZ_unitig_0_quiver_consensus_516676_518130 or gnl_DSMZ_unitig_0_quiver_consensus_912853_911351
   KEGG R04963; MetaNetX MNXR109254

32. (3R)-3-Hydroxydodecanoyl-[acyl-carrier-protein]:NADP+ oxidoreductase, EC 2.3.1.86
   NADP + D-3-Hydroxydodecanoyl-[acp] ⇌ H+ + NADPH + 3-oxododecanoyl-acp  (cytosol)
   Genes: gnl_DSMZ_unitig_0_quiver_consensus_1211454_1209952 or gnl_DSMZ_unitig_0_quiver_consensus_1603439_1601883 or gnl_DSMZ_unitig_0_quiver_consensus_230616_232151 or gnl_DSMZ_unitig_0_quiver_consensus_2468407_2469864 or gnl_DSMZ_unitig_0_quiver_consensus_3286444_3284924 or gnl_DSMZ_unitig_0_quiver_consensus_3290006_3288423 or gnl_DSMZ_unitig_0_quiver_consensus_511825_511067 or gnl_DSMZ_unitig_0_quiver_consensus_516676_518130 or gnl_DSMZ_unitig_0_quiver_consensus_912853_911351
   KEGG R04964; MetaNetX MNXR94942

33. fatty-acyl-ACP hydrolase, EC 3.1.2.14
   H2O + Decanoyl-ACP → H+ + ACP + Decanoate  (cytosol)
   KEGG R08158; MetaNetX MNXR111735

34. Decanoyl-[acyl-carrier protein]:malonyl-CoA C-acyltransferase(decarboxylating, oxoacyl- and enoyl-reducing and thioester-hydrolysing), EC 2.3.1.86, 2.3.1.85
   H+ + NADPH + (2E)-Decenoyl-[acp] → NADP + Decanoyl-ACP  (cytosol)
   Genes: gnl_DSMZ_unitig_0_quiver_consensus_1211454_1209952 or gnl_DSMZ_unitig_0_quiver_consensus_1603439_1601883 or gnl_DSMZ_unitig_0_quiver_consensus_230616_232151 or gnl_DSMZ_unitig_0_quiver_consensus_2468407_2469864 or gnl_DSMZ_unitig_0_quiver_consensus_3286444_3284924 or gnl_DSMZ_unitig_0_quiver_consensus_3290006_3288423 or gnl_DSMZ_unitig_0_quiver_consensus_516676_518130 or gnl_DSMZ_unitig_0_quiver_consensus_912853_911351
   KEGG R04962; MetaNetX MNXR109253

35. fatty-acyl-ACP hydrolase, EC 3.1.2.14
   H2O + Octanoyl-ACP → H+ + ACP + octanoate  (cytosol)
   KEGG R08157; MetaNetX MNXR111734

36. Octanoyl-[acyl-carrier protein]:malonyl-CoA C-acyltransferase(decarboxylating, oxoacyl- and enoyl-reducing and thioester-hydrolysing), EC 2.3.1.86, 2.3.1.85
   H+ + NADPH + (2E)-Octenoyl-[acp] → NADP + Octanoyl-ACP  (cytosol)
   Genes: gnl_DSMZ_unitig_0_quiver_consensus_1211454_1209952 or gnl_DSMZ_unitig_0_quiver_consensus_1603439_1601883 or gnl_DSMZ_unitig_0_quiver_consensus_230616_232151 or gnl_DSMZ_unitig_0_quiver_consensus_2468407_2469864 or gnl_DSMZ_unitig_0_quiver_consensus_3286444_3284924 or gnl_DSMZ_unitig_0_quiver_consensus_3290006_3288423 or gnl_DSMZ_unitig_0_quiver_consensus_516676_518130 or gnl_DSMZ_unitig_0_quiver_consensus_912853_911351
   KEGG R04959; MetaNetX MNXR109250

37. (3R)-3-Hydroxypalmitoyl-[acyl-carrier-protein] hydro-lyase, EC 2.3.1.86
   HMA ⇌ H2O + (2E)-Tetradecenoyl-[acp]  (cytosol)
   Genes: gnl_DSMZ_unitig_0_quiver_consensus_1211454_1209952 or gnl_DSMZ_unitig_0_quiver_consensus_1603439_1601883 or gnl_DSMZ_unitig_0_quiver_consensus_230616_232151 or gnl_DSMZ_unitig_0_quiver_consensus_2468407_2469864 or gnl_DSMZ_unitig_0_quiver_consensus_3286444_3284924 or gnl_DSMZ_unitig_0_quiver_consensus_3290006_3288423 or gnl_DSMZ_unitig_0_quiver_consensus_516676_518130 or gnl_DSMZ_unitig_0_quiver_consensus_912853_911351
   KEGG R04568; MetaNetX MNXR94879

38. Tetradecanoyl-[acyl-carrier protein]:malonyl-CoA C-acyltransferase(decarboxylating, oxoacyl- and enoyl-reducing), EC 2.3.1.86
   H+ + NADH + (2E)-Tetradecenoyl-[acp] → NAD + Myristoyl-ACP  (cytosol)
   Genes: gnl_DSMZ_unitig_0_quiver_consensus_1211454_1209952 or gnl_DSMZ_unitig_0_quiver_consensus_1603439_1601883 or gnl_DSMZ_unitig_0_quiver_consensus_1694749_1694015 or gnl_DSMZ_unitig_0_quiver_consensus_230616_232151 or gnl_DSMZ_unitig_0_quiver_consensus_2468407_2469864 or gnl_DSMZ_unitig_0_quiver_consensus_3286444_3284924 or gnl_DSMZ_unitig_0_quiver_consensus_3290006_3288423 or gnl_DSMZ_unitig_0_quiver_consensus_516676_518130 or gnl_DSMZ_unitig_0_quiver_consensus_912853_911351
   KEGG R04966; MetaNetX MNXR109255

39. Tetradecanoyl-[acyl-carrier protein]:malonyl-[acyl-carrier-protein] C-acyltransferase (decarboxylating), EC 2.3.1.86
   H+ + Myristoyl-ACP + Malonyl-acyl-carrierprotein- → CO2 + 3-oxohexadecanoyl-acp + ACP  (cytosol)
   Genes: gnl_DSMZ_unitig_0_quiver_consensus_1211454_1209952 or gnl_DSMZ_unitig_0_quiver_consensus_1603439_1601883 or gnl_DSMZ_unitig_0_quiver_consensus_1950703_1951665 or gnl_DSMZ_unitig_0_quiver_consensus_1952090_1953304 or gnl_DSMZ_unitig_0_quiver_consensus_230616_232151 or gnl_DSMZ_unitig_0_quiver_consensus_2468407_2469864 or gnl_DSMZ_unitig_0_quiver_consensus_3286444_3284924 or gnl_DSMZ_unitig_0_quiver_consensus_3290006_3288423 or gnl_DSMZ_unitig_0_quiver_consensus_516676_518130 or gnl_DSMZ_unitig_0_quiver_consensus_912853_911351
   KEGG R04968; MetaNetX MNXR109257

40. (3R)-3-Hydroxypalmitoyl-[acyl-carrier-protein]:NADP+ oxidoreductase, EC 2.3.1.86
   NADP + R-3-hydroxypalmitoyl-acyl-carrierprotein- ⇌ H+ + NADPH + 3-oxohexadecanoyl-acp  (cytosol)
   Genes: gnl_DSMZ_unitig_0_quiver_consensus_1211454_1209952 or gnl_DSMZ_unitig_0_quiver_consensus_1603439_1601883 or gnl_DSMZ_unitig_0_quiver_consensus_230616_232151 or gnl_DSMZ_unitig_0_quiver_consensus_2468407_2469864 or gnl_DSMZ_unitig_0_quiver_consensus_3286444_3284924 or gnl_DSMZ_unitig_0_quiver_consensus_3290006_3288423 or gnl_DSMZ_unitig_0_quiver_consensus_511825_511067 or gnl_DSMZ_unitig_0_quiver_consensus_516676_518130 or gnl_DSMZ_unitig_0_quiver_consensus_912853_911351
   KEGG R04543; MetaNetX MNXR94946

41. fatty-acyl-ACP hydrolase, EC 3.1.2.14
   H2O + Myristoyl-ACP → H+ + ACP + Myristic acid  (cytosol)
   KEGG R08159; MetaNetX MNXR111736

42. Tetradecanoyl-[acyl-carrier protein]:malonyl-CoA C-acyltransferase(decarboxylating, oxoacyl- and enoyl-reducing and thioester-hydrolysing), EC 2.3.1.86, 2.3.1.85
   H+ + NADPH + (2E)-Tetradecenoyl-[acp] → NADP + Myristoyl-ACP  (cytosol)
   Genes: gnl_DSMZ_unitig_0_quiver_consensus_1211454_1209952 or gnl_DSMZ_unitig_0_quiver_consensus_1603439_1601883 or gnl_DSMZ_unitig_0_quiver_consensus_230616_232151 or gnl_DSMZ_unitig_0_quiver_consensus_2468407_2469864 or gnl_DSMZ_unitig_0_quiver_consensus_3286444_3284924 or gnl_DSMZ_unitig_0_quiver_consensus_3290006_3288423 or gnl_DSMZ_unitig_0_quiver_consensus_516676_518130 or gnl_DSMZ_unitig_0_quiver_consensus_912853_911351
   KEGG R04967; MetaNetX MNXR109256

43. (3R)-3-Hydroxybutanoyl-[acyl-carrier protein]:NADP+ oxidoreductase, EC 2.3.1.86
   NADP + (R)-3-Hydroxybutanoyl-[acyl-carrier protein] ⇌ H+ + NADPH + Acetoacetyl-ACP  (cytosol)
   Genes: gnl_DSMZ_unitig_0_quiver_consensus_1211454_1209952 or gnl_DSMZ_unitig_0_quiver_consensus_1603439_1601883 or gnl_DSMZ_unitig_0_quiver_consensus_230616_232151 or gnl_DSMZ_unitig_0_quiver_consensus_2468407_2469864 or gnl_DSMZ_unitig_0_quiver_consensus_3286444_3284924 or gnl_DSMZ_unitig_0_quiver_consensus_3290006_3288423 or gnl_DSMZ_unitig_0_quiver_consensus_511825_511067 or gnl_DSMZ_unitig_0_quiver_consensus_516676_518130 or gnl_DSMZ_unitig_0_quiver_consensus_912853_911351
   KEGG R04533; MetaNetX MNXR94951

44. Acyl-[acyl-carrier-protein]:malonyl-[acyl-carrier-protein] C-acyltransferase (decarboxylating), EC 2.3.1.86
   H+ + Malonyl-acyl-carrierprotein- + Acetyl-ACP → CO2 + Acetoacetyl-ACP + ACP  (cytosol)
   Genes: gnl_DSMZ_unitig_0_quiver_consensus_1211454_1209952 or gnl_DSMZ_unitig_0_quiver_consensus_1603439_1601883 or gnl_DSMZ_unitig_0_quiver_consensus_1950703_1951665 or gnl_DSMZ_unitig_0_quiver_consensus_1952090_1953304 or gnl_DSMZ_unitig_0_quiver_consensus_230616_232151 or gnl_DSMZ_unitig_0_quiver_consensus_2468407_2469864 or gnl_DSMZ_unitig_0_quiver_consensus_3286444_3284924 or gnl_DSMZ_unitig_0_quiver_consensus_3290006_3288423 or gnl_DSMZ_unitig_0_quiver_consensus_516676_518130 or gnl_DSMZ_unitig_0_quiver_consensus_912853_911351
   KEGG R04355; MetaNetX MNXR100912

45. Dodecanoyl-[acyl-carrier protein]: malonyl-CoA C-acyltransferase(decarboxylating, oxoacyl- and enoyl-reducing and thioester-hydrolysing), EC 2.3.1.86, 2.3.1.85
   H+ + NADPH + (2E)-Dodecenoyl-[acp] → NADP + Dodecanoyl-ACP  (cytosol)
   Genes: gnl_DSMZ_unitig_0_quiver_consensus_1211454_1209952 or gnl_DSMZ_unitig_0_quiver_consensus_1603439_1601883 or gnl_DSMZ_unitig_0_quiver_consensus_230616_232151 or gnl_DSMZ_unitig_0_quiver_consensus_2468407_2469864 or gnl_DSMZ_unitig_0_quiver_consensus_3286444_3284924 or gnl_DSMZ_unitig_0_quiver_consensus_3290006_3288423 or gnl_DSMZ_unitig_0_quiver_consensus_516676_518130 or gnl_DSMZ_unitig_0_quiver_consensus_912853_911351
   KEGG R04725; MetaNetX MNXR109081

46. acyl-[acyl-carrier-protein]:NAD+ oxidoreductase, EC 1.3.1.9
   H+ + NADH + trans-2,3-Dehydroacyl-[acyl-carrier protein] → NAD + Acyl-[acyl-carrier protein]  (cytosol)
   Genes: gnl_DSMZ_unitig_0_quiver_consensus_1694749_1694015
   KEGG R01403; MetaNetX MNXR106970

47. (3R)-3-Hydroxypalmitoyl-[acyl-carrier protein] hydro-lyase, EC 4.2.1.59, 4.2.1.58, 4.2.1.60, 4.2.1.61
   R-3-hydroxypalmitoyl-acyl-carrierprotein- ⇌ H2O + 2-Hexadecenoyl-[acyl-carrier protein]  (cytosol)

48. rxn07579, EC 1.3.1.9
   H+ + NADH + (2E)-Octadecenoyl-[acp] → NAD + Stearoyl-[acyl-carrier protein]  (cytosol)
   Genes: gnl_DSMZ_unitig_0_quiver_consensus_1694749_1694015
   KEGG R07765; MetaNetX MNXR111353

49. RXN-9548, EC 3.1.2.14
   H2O + Stearoyl-[acyl-carrier protein] → H+ + ACP + ocdca  (cytosol)

50. 3-oxoacyl-[acyl-carrier-protein] reductase (n-C12:1), EC 1.1.1.100
   H+ + NADPH + 3-oxo-cis-dodec-5-enoyl-[acyl-carrier protein] ⇌ NADP + (R)-3-hydroxy-cis-dodec-5-enoyl-[acyl-carrier protein]  (cytosol)
   Genes: gnl_DSMZ_unitig_0_quiver_consensus_511825_511067

51. 3-hydroxyacyl-[acyl-carrier-protein] dehydratase (n-C12:1), EC 4.2.1.59, 4.2.1.58, 4.2.1.60, 4.2.1.61
   (R)-3-hydroxy-cis-dodec-5-enoyl-[acyl-carrier protein] → H2O + trans-3-cis-5-dodecenoyl-[acyl-carrier protein]  (cytosol)

52. enoyl-[acyl-carrier-protein] reductase (NADH) (n-C12:1), EC 1.3.1.9
   H+ + NADH + trans-3-cis-5-dodecenoyl-[acyl-carrier protein] ⇌ NAD + cis-dodec-5-enoyl-[acyl-carrier protein]  (cytosol)
   Genes: gnl_DSMZ_unitig_0_quiver_consensus_1694749_1694015

53. 3-oxoacyl-[acyl-carrier-protein] reductase (n-C14:1), EC 1.1.1.100
   H+ + NADPH + 3-oxo-cis-myristol-7-eoyl-[acyl-carrier protein] ⇌ NADP + (R)-3-hydroxy-cis-myristol-7-eoyl-[acyl-carrier protein]  (cytosol)
   Genes: gnl_DSMZ_unitig_0_quiver_consensus_511825_511067

54. 3-hydroxyacyl-[acyl-carrier-protein] dehydratase (n-C14:1), EC 4.2.1.59, 4.2.1.58, 4.2.1.60, 4.2.1.61
   (R)-3-hydroxy-cis-myristol-7-eoyl-[acyl-carrier protein] → H2O + trans-3-cis-7-myristoleoyl-[acyl-carrier protein]  (cytosol)

55. enoyl-[acyl-carrier-protein] reductase (NADH) (n-C14:1), EC 1.3.1.9
   H+ + NADH + trans-3-cis-7-myristoleoyl-[acyl-carrier protein] ⇌ NAD + Tetradecenoyl-ACP  (cytosol)
   Genes: gnl_DSMZ_unitig_0_quiver_consensus_1694749_1694015

56. 3-oxoacyl-[acyl-carrier-protein] reductase (n-C16:1), EC 1.1.1.100
   H+ + NADPH + 3-oxo-cis-palm-9-eoyl-[acyl-carrier protein] ⇌ NADP + (R)-3-hydroxy-cis-palm-9-eoyl-[acyl-carrier protein]  (cytosol)
   Genes: gnl_DSMZ_unitig_0_quiver_consensus_511825_511067

57. 3-hydroxyacyl-[acyl-carrier-protein] dehydratase (n-C16:1), EC 4.2.1.59, 4.2.1.58, 4.2.1.60, 4.2.1.61
   (R)-3-hydroxy-cis-palm-9-eoyl-[acyl-carrier protein] → H2O + trans-3-cis-9-palmitoleoyl-[acyl-carrier protein]  (cytosol)

58. enoyl-[acyl-carrier-protein] reductase (NADH) (n-C16:1), EC 1.3.1.9
   H+ + NADH + trans-3-cis-9-palmitoleoyl-[acyl-carrier protein] ⇌ NAD + Hexadecenoyl-ACP  (cytosol)
   Genes: gnl_DSMZ_unitig_0_quiver_consensus_1694749_1694015

59. 3-oxoacyl-[acyl-carrier-protein] reductase (n-C18:0), EC 1.1.1.100
   H+ + NADPH + 3-Oxooctadecanoyl-[acyl-carrier protein] ⇌ NADP + R-3-Hydroxyoctadecanoyl-acyl-carrierprotein-  (cytosol)
   Genes: gnl_DSMZ_unitig_0_quiver_consensus_511825_511067

60. 3-hydroxyacyl-[acyl-carrier-protein] dehydratase (n-C18:0), EC 4.2.1.59, 4.2.1.58, 4.2.1.60, 4.2.1.61
   R-3-Hydroxyoctadecanoyl-acyl-carrierprotein- → H2O + trans-octadec-2-enoyl-[acyl-carrier protein]  (cytosol)
   KEGG R07764; MetaNetX MNXR94883

61. 3-oxoacyl-[acyl-carrier-protein] reductase (n-C18:1), EC 1.1.1.100
   H+ + NADPH + 3-oxo-cis-vacc-11-enoyl-[acyl-carrier protein] ⇌ NADP + (R)-3-hydroxy-cis-vacc-11-enoyl-[acyl-carrier protein]  (cytosol)
   Genes: gnl_DSMZ_unitig_0_quiver_consensus_511825_511067

62. 3-hydroxyacyl-[acyl-carrier-protein] dehydratase (n-C18:1), EC 4.2.1.59, 4.2.1.58, 4.2.1.60, 4.2.1.61
   (R)-3-hydroxy-cis-vacc-11-enoyl-[acyl-carrier protein] → H2O + trans-3-cis-11-vacceoyl-[acyl-carrier protein]  (cytosol)

63. enoyl-[acyl-carrier-protein] reductase (NADH) (n-C18:1), EC 1.3.1.9
   H+ + NADH + trans-3-cis-11-vacceoyl-[acyl-carrier protein] ⇌ NAD + Octadecenoyl-ACP  (cytosol)
   Genes: gnl_DSMZ_unitig_0_quiver_consensus_1694749_1694015

64. fatty-acyl-ACP hydrolase, EC 3.1.2.14
   H2O + Octadecanoyl-ACP → H+ + ACP + ocdca  (cytosol)

Genes: gnl_DSMZ_unitig_0_quiver_consensus_943198_944280, gnl_DSMZ_unitig_0_quiver_consensus_1345221_1343824, gnl_DSMZ_unitig_0_quiver_consensus_2909720_2908755, gnl_DSMZ_unitig_0_quiver_consensus_1211454_1209952, gnl_DSMZ_unitig_0_quiver_consensus_1603439_1601883, gnl_DSMZ_unitig_0_quiver_consensus_1694749_1694015, gnl_DSMZ_unitig_0_quiver_consensus_230616_232151, gnl_DSMZ_unitig_0_quiver_consensus_2468407_2469864, gnl_DSMZ_unitig_0_quiver_consensus_3286444_3284924, gnl_DSMZ_unitig_0_quiver_consensus_3290006_3288423, gnl_DSMZ_unitig_0_quiver_consensus_516676_518130, gnl_DSMZ_unitig_0_quiver_consensus_912853_911351, gnl_DSMZ_unitig_0_quiver_consensus_511825_511067, gnl_DSMZ_unitig_0_quiver_consensus_1950703_1951665, gnl_DSMZ_unitig_0_quiver_consensus_1952090_1953304, gnl_DSMZ_unitig_0_quiver_consensus_2976207_2978387, gnl_DSMZ_unitig_0_quiver_consensus_3016166_3018358

Subsystem: even iso-branched-chain fatty acid biosynthesis